Oxidative Phosphorylation in an organism or community that the file does not name
Subsystem of E. coli iJR904 (bioasp/meneco-pp), a genome-scale metabolic model of an organism or community that the file does not name. It holds 26 reactions.
The model file names no subsystems; reactions are grouped by the subsystem or pathway that their identifiers have in BiGG, VMH, KEGG or MetaCyc, so a group may be only a fragment of its pathway.

- ADP C10H12N5O10P2 [cytosol] + Phosphate [cytosol] + 4 H+ [periplasm] <-> ATP C10H12N5O13P3 [cytosol] + 3 H+ [cytosol] + H2O [cytosol]. ATP synthase (four protons for one ATP) (periplasm) (EC 3.6.3.14), no gene assigned.
- Gamma-butyrobetainyl-CoA + L-Carnitine <-> Gamma-butyrobetaine + L-Carnitinyl-CoA in the cytosol. Gamma-butyrobetainyl-CoA: carnitine CoA transferase (EC 2.8.3.21), no gene assigned.
- L-Carnitinyl-CoA <-> D-carnitinyl-CoA in the cytosol. Carnitine-CoA racemase (EC 5.1.1), no gene assigned.
- L-Carnitinyl-CoA <-> H2O + Crotonobetainyl-CoA in the cytosol. Carnityl-CoA dehydratse (EC 4.2.1.149), no gene assigned.
- ATP C10H12N5O13P3 + Coenzyme A + crn-D -> ADP C10H12N5O10P2 + Phosphate + D-carnitinyl-CoA in the cytosol. D-Carnitine-CoA Ligase, no gene assigned.
- 2 H+ [cytosol] + 0.5 O2 [cytosol] + Ubiquinol-8 [cytosol] -> H2O [cytosol] + 2 H+ [periplasm] + Ubiquinone-8 [cytosol]. Cytochrome oxidase bd (ubiquinol-8: 2 protons) (periplasm), no gene assigned.
- 2 H+ [cytosol] + Ubiquinone-8 [cytosol] + Formate [periplasm] -> CO2 [periplasm] + H+ [periplasm] + Ubiquinol-8 [cytosol]. Formate dehydrogenase (quinone-8) (periplasm), no gene assigned.
- lac-D + Ubiquinone-8 -> Pyruvate + Ubiquinol-8 in the cytosol. D-lactate dehydrogenase, no gene assigned.
- 4 H+ [cytosol] + Nicotinamide adenine dinucleotide - reduced [cytosol] + Ubiquinone-8 [cytosol] -> Nicotinamide adenine dinucleotide [cytosol] + 3 H+ [periplasm] + Ubiquinol-8 [cytosol]. NADH dehydrogenase (ubiquinone-8 & 3 protons) (periplasm) (EC 1.6.5.3), no gene assigned.
- Nicotinamide adenine dinucleotide + Nicotinamide adenine dinucleotide phosphate - reduced -> Nicotinamide adenine dinucleotide phosphate + Nicotinamide adenine dinucleotide - reduced in the cytosol. NAD transhydrogenase (EC 1.6.1.1, 1.6.1.2, 1.6.1.3), no gene assigned.
- Ubiquinone-8 + Succinate -> Fumarate + Ubiquinol-8 in the cytosol. Succinate dehydrogenase (irreversible), no gene assigned.
- Dimethyl sulfoxide + Menaquinol 8 -> Dimethyl sulfide + Menaquinone 8 + H2O in the cytosol. Dimethyl sulfoxide reductase (Menaquinol 8), no gene assigned.
- 2 H+ [cytosol] + Menaquinone 8 [cytosol] + Formate [periplasm] -> Menaquinol 8 [cytosol] + CO2 [periplasm] + H+ [periplasm]. Formate Dehydrogenase (menaquinone-8) (periplasm), no gene assigned.
- Menaquinol 8 [cytosol] + Dimethyl sulfoxide [periplasm] -> Dimethyl sulfide [periplasm] + Menaquinone 8 [cytosol] + H2O [periplasm]. Dimethyl sulfoxide reductase (Menaquinol 8) (periplasm), no gene assigned.
- 2 H+ [cytosol] + Hydrogen [cytosol] + Menaquinone 8 [cytosol] -> Menaquinol 8 [cytosol] + 2 H+ [periplasm]. Hydrogenase (menaquinone8: 2 protons) (periplasm), no gene assigned.
- 2 H+ [cytosol] + Menaquinol 8 [cytosol] + Nitrate [cytosol] -> Nitrite [cytosol] + Menaquinone 8 [cytosol] + H2O [cytosol] + 2 H+ [periplasm]. Nitrate reductase (Menaquinol-8) (periplasm), no gene assigned.
- H+ + Menaquinone 8 + Nicotinamide adenine dinucleotide - reduced -> Menaquinol 8 + Nicotinamide adenine dinucleotide in the cytosol. NADH dehydrogenase (menaquinone-8 & 0 protons), no gene assigned.
- Menaquinol 8 + 2 O2 -> 2 H+ + Menaquinone 8 + 2 Superoxide anion in the cytosol. Quinol monooxygenase (menaquinol 8), no gene assigned.
- 4 H+ [cytosol] + Menaquinone 8 [cytosol] + Nicotinamide adenine dinucleotide - reduced [cytosol] -> Menaquinol 8 [cytosol] + Nicotinamide adenine dinucleotide [cytosol] + 3 H+ [periplasm]. NADH dehydrogenase (menaquinone-8 & 3 protons) (periplasm) (EC 1.6.5.3), no gene assigned.
- H+ + Menaquinone 8 + Nicotinamide adenine dinucleotide phosphate - reduced -> Nicotinamide adenine dinucleotide phosphate + Menaquinol 8 in the cytosol. NADPH Quinone Reductase (Menaquinone-8), no gene assigned.
- 5 H+ + 3 Nicotinamide adenine dinucleotide - reduced + Nitrite -> 2 H2O + Ammonium + 3 Nicotinamide adenine dinucleotide in the cytosol. Nitrite Reductase (NADH) (EC 1.7.1.15, 1.7.1.4), no gene assigned.
- 2-Demethylmenaquinol 8 + Dimethyl sulfoxide -> Dimethyl sulfide + H2O + 2-Demethylmenaquinone 8 in the cytosol. Dimethyl sulfoxide reductase (Demethylmenaquinol 8), no gene assigned.
- 2-Demethylmenaquinone 8 + H+ + Nicotinamide adenine dinucleotide - reduced -> 2-Demethylmenaquinol 8 + Nicotinamide adenine dinucleotide in the cytosol. NADH dehydrogenase (demethylmenaquinone-8 & 0 protons), no gene assigned.
- 2-Demethylmenaquinol 8 [cytosol] + Dimethyl sulfoxide [periplasm] -> Dimethyl sulfide [periplasm] + 2-Demethylmenaquinone 8 [cytosol] + H2O [periplasm]. Dimethyl sulfoxide reductase (Demethylmenaquinol 8) (periplasm), no gene assigned.
- 2-Demethylmenaquinone 8 + H+ + Nicotinamide adenine dinucleotide phosphate - reduced -> 2-Demethylmenaquinol 8 + Nicotinamide adenine dinucleotide phosphate in the cytosol. NADPH Quinone Reductase (2-Demethylmenaquinone-8), no gene assigned.
- 2-Demethylmenaquinol 8 [cytosol] + H+ [periplasm] + Trimethylamine N-oxide [periplasm] -> Trimethylamine [periplasm] + 2-Demethylmenaquinone 8 [cytosol] + H2O [periplasm]. Trimethylamine N-oxide reductase (demethylmenaquinol 8) (periplasm), no gene assigned.